Pathway: Folate transport and metabolism - Lactococcus lactis subsp. cremoris MG1363
KEGG pathway llm04981
Organism: Lactococcus lactis subsp. cremoris MG1363 (Prokaryotes > Bacteria > Bacilli > Lactococcus)
Genes are placed on KEGG's reference pathway by orthology. The organism may not use every step.
Class: Organismal Systems > Digestive system

[Genes]
- llmg_0181: 5-formyltetrahydrofolate cyclo-ligase family protein [K01934; EC 6.3.3.2]
- dfrA (llmg_1342): DfrA protein [K00287; EC 1.5.1.3]
- glyA (llmg_0563): GlyA protein [K00600; EC 2.1.2.1]
- thyA (llmg_0964): ThyA protein [K00560; EC 2.1.1.45]
